Nicotinate and nicotinamide metabolism in Rhodopseudomonas palustris (strain BisB5)
Subsystem of Path2Models BMID000000140332, a genome-scale metabolic model of Rhodopseudomonas palustris (strain BisB5). It holds 21 reactions and 26 genes.
The model assigns no subsystems; reactions are grouped by the KEGG pathway of their KEGG reaction, so a group may be only a fragment of its pathway. Arrows are two-way because the pipeline did not curate directions.

- H(+) + hydrogen peroxide + Iminoaspartate <-> dioxygen + L-aspartate(1-) in the intracellular. L-aspartate:oxygen oxidoreductase (EC 1.4.3.16), encoded by RPD_1228 or MetaCyc_GHDC_1250_MONOMER.
- H(+) + H(+) + Iminoaspartate + NADPH <-> L-aspartate(1-) + NADP(+) in the intracellular. L-aspartate:NADP+ oxidoreductase (deaminating) (EC 1.4.1.21), encoded by RPD_1228.
- H(+) + H(+) + NADH(2-) + Iminoaspartate <-> L-aspartate(1-) + NAD(+) in the intracellular. L-aspartate:NAD+ oxidoreductase (deaminating) (EC 1.4.1.21), encoded by RPD_1228.
- H(+) + diphosphate(3-) + AMP + NAD(+) <-> NH4(+) + ATP + deamido-NAD(2-) in the intracellular. deamido-NAD+:ammonia ligase (AMP-forming) (EC 6.3.1.5, 6.3.5.1), encoded by RPD_2060 or MetaCyc_GHDC_2088_MONOMER.
- H2O + deamido-NAD(2-) <-> 2 H(+) + AMP + nicotinate beta-D-ribonucleotide in the intracellular. Deamino-NAD+ nucleotidohydrolase (EC 3.6.1.22, 3.6.1.9), encoded by RPD_0089.
- 2 H(+) + 5-phosphoribosyl diphosphate + quinolinate(2-) <-> diphosphate(3-) + CO(2) + nicotinate beta-D-ribonucleotide in the intracellular. Nicotinate-nucleotide:pyrophosphate phosphoribosyltransferase (carboxylating) (EC 2.4.2.19), encoded by RPD_1227 or MetaCyc_GHDC_1210_MONOMER or MetaCyc_GHDC_1249_MONOMER.
- nicotinate beta-D-ribonucleotide + H2O <-> beta-D-ribosylnicotinate + phosphate in the intracellular. Nicotinate D-ribonucleotide phosphohydrolase (EC 3.1.3.5), encoded by RPD_2784 or RPD_4302.
- H(+) + nicotinate beta-D-ribonucleotide + ATP <-> diphosphate(3-) + deamido-NAD(2-) in the intracellular. ATP:nicotinamide-nucleotide adenylyltransferase (EC 2.7.7.1, 2.7.7.18), encoded by RPD_0570 or MetaCyc_GHDC_584_MONOMER.
- H2O + ATP + deamido-NAD(2-) + L-glutamine zwitterion <-> H(+) + diphosphate(3-) + AMP + NAD(+) + L-glutamate in the intracellular. Deamido-NAD+:L-glutamine amido-ligase (AMP-forming) (EC 6.3.1.5, 6.3.5.1), encoded by RPD_2060 or MetaCyc_GHDC_2088_MONOMER.
- H2O + NAD(+) <-> 2 H(+) + AMP + beta-nicotinamide D-ribonucleotide in the intracellular. NAD+ phosphohydrolase (EC 3.6.1.22, 3.6.1.9, 6.5.1.2), encoded by RPD_0089 or MetaCyc_GHDC_4372_MONOMER.
- H(+) + ATP + beta-nicotinamide D-ribonucleotide <-> diphosphate(3-) + NAD(+) in the intracellular. ATP:nicotinamide-nucleotide adenylyltransferase (EC 2.7.7.1, 2.7.7.18), encoded by RPD_0570.
- H(+) + NADP(+) + ADP <-> ATP + NAD(+) in the intracellular. ATP:NAD+ 2'-phosphotransferase (EC 2.7.1.23), encoded by RPD_3237 or RPD_1415 or RPD_1416 or RPD_1417 or MetaCyc_GHDC_3292_MONOMER.
- NADPH + NAD(+) <-> NADH(2-) + NADP(+) in the intracellular. NADPH:NAD+ oxidoreductase (EC 1.6.1.1, 1.6.1.2), encoded by RPD_1415 or RPD_1416 or RPD_1417 or RPD_3237 or MetaCyc_GHDC_1439_MONOMER or MetaCyc_GHDC_1440_MONOMER or MetaCyc_GHDC_1438_MONOMER.
- H2O + NADP(+) <-> NAD(+) + phosphate in the intracellular. NADP+ 2'-phosphohydrolase (EC 3.1.3.-), no gene assigned.
- H2O + NAD(+) <-> H(+) + nicotinamide + ADP-D-ribose in the intracellular. NAD nucleosidase, mitochondrial (EC 3.2.2.5, 3.2.2.6, 3.5.1.-), no gene assigned.
- H2O + beta-nicotinamide D-ribonucleotide <-> H(+) + nicotinamide + D-ribose 5-phosphate in the intracellular. Nicotinamide D-ribonucleotide phosphoribohydrolase (EC 3.2.2.14), no gene assigned.
- H2O + nicotinamide <-> NH4(+) + nicotinate in the intracellular. Nicotinamide amidohydrolase (EC 3.5.1.19), encoded by MetaCyc_GHDC_4355_MONOMER or MetaCyc_GHDC_4363_MONOMER.
- H(+) + nicotinate + 5-phosphoribosyl diphosphate <-> diphosphate(3-) + nicotinate beta-D-ribonucleotide in the intracellular. Nicotinate D-ribonucleotide:diphosphate phosphoribosyltransferase (EC 2.4.2.11), no gene assigned.
- H2O + beta-nicotinamide D-ribonucleotide <-> NH4(+) + nicotinate beta-D-ribonucleotide in the intracellular. Nicotinamide-D-ribonucleotide amidohydrolase (EC 3.5.1.42), encoded by MetaCyc_GHDC_2628_MONOMER.
- H2O + beta-nicotinamide D-ribonucleotide <-> beta-nicotinamide D-riboside + phosphate in the intracellular. Nicotinamide ribonucleotide phosphohydrolase (EC 3.1.3.5), encoded by RPD_2784 or RPD_4302.
- Iminoaspartate + glycerone phosphate <-> 2 H2O + quinolinate(2-) + phosphate in the intracellular. glycerone phosphate:iminosuccinate alkyltransferase (cyclizing) (EC 2.5.1.72), encoded by RPD_1229 or MetaCyc_GHDC_1251_MONOMER.